Pentose phosphate pathway in Parabacteroides goldsteinii DSM 19448 WAL 12034
Subsystem of EMBL GEMs Parabacteroides goldsteinii DSM 19448 WAL 12034, a genome-scale metabolic model of Parabacteroides goldsteinii DSM 19448 WAL 12034. It holds 13 reactions and 12 genes.
The model file names no subsystems; reactions are grouped by the subsystem or pathway that their identifiers have in BiGG, VMH, KEGG or MetaCyc, so a group may be only a fragment of its pathway.

1. 2-dehydro-3-deoxy-phosphogluconate aldolase, EC 4.1.2.55
   2-Dehydro-3-deoxy-D-gluconate 6-phosphate → Glyceraldehyde 3-phosphate + Pyruvate  (cytosol)
   Genes: WP_046146045.1

2. Transaldolase, EC 2.2.1.2
   Glyceraldehyde 3-phosphate + Sedoheptulose 7-phosphate ⇌ D-Erythrose 4-phosphate + D-Fructose 6-phosphate  (cytosol)
   Genes: fsa

3. Sedoheptulose 1,7-bisphosphate D-glyceraldehyde-3-phosphate-lyase, EC 4.1.2.13
   Sedoheptulose 1,7-bisphosphate ⇌ Dihydroxyacetone phosphate + D-Erythrose 4-phosphate  (cytosol)

4. Transketolase, EC 2.2.1.1
   D-Erythrose 4-phosphate + D-Xylulose 5-phosphate ⇌ D-Fructose 6-phosphate + Glyceraldehyde 3-phosphate  (cytosol)
   Genes: WP_046147401.1

5. Transketolase, EC 2.2.1.1
   Alpha-D-Ribose 5-phosphate + D-Xylulose 5-phosphate ⇌ Glyceraldehyde 3-phosphate + Sedoheptulose 7-phosphate  (cytosol)
   Genes: WP_046147401.1

6. Phosphofructokinase (s7p), EC 2.7.1.11
   ATP + Sedoheptulose 7-phosphate → ADP + H+ + Sedoheptulose 1,7-bisphosphate  (cytosol)
   Genes: pfkA

7. Glucose 6-phosphate dehydrogenase, EC 1.1.1.49
   D-Glucose 6-phosphate + NADP+ ⇌ 6-phospho-D-glucono-1,5-lactone + H+ + NADPH  (cytosol)
   Genes: zwf

8. 6-phosphogluconolactonase, EC 3.1.1.31
   6-phospho-D-glucono-1,5-lactone + H2O → 6-Phospho-D-gluconate + H+  (cytosol)
   Genes: WP_046147247.1

9. Phosphogluconate dehydrogenase, EC 1.1.1.44
   6-Phospho-D-gluconate + NADP+ → CO2 + NADPH + D-Ribulose 5-phosphate  (cytosol)
   Genes: gnd

10. Ribulose 5-phosphate 3-epimerase, EC 5.1.3.1
   D-Ribulose 5-phosphate ⇌ D-Xylulose 5-phosphate  (cytosol)
   Genes: rpe or WP_046146981.1

11. Ribose-5-phosphate isomerase, EC 5.3.1.6
   Alpha-D-Ribose 5-phosphate ⇌ D-Ribulose 5-phosphate  (cytosol)
   Genes: WP_046147402.1 or WP_046147730.1

12. Glucose 6 phosphate isomerase, EC 5.3.1.9
   D-Glucose 6-phosphate ⇌ Beta D glucose 6 phosphate  (cytosol)
   Genes: WP_046146580.1

13. Beta-D-Glucose-6-phosphate NADP+ 1-oxoreductase, EC 1.1.1.49
   NADP+ + Beta D glucose 6 phosphate → 6-phospho-D-glucono-1,5-lactone + H+ + NADPH  (cytosol)
   Genes: zwf